Model Exported from COBRA Toolbox (hongzhonglu/yeast_GEM_multi_omics_analysis): One carbon pool by folate
Organism: Saccharomyces cerevisiae S288C
8 reactions and 5 genes.

reaction | equation | compartment | EC | gene rule | PMID
5,10-methylenetetrahydrofolate reductase (NADPH) | 5,10-methylenetetrahydrofolate + H+ + NADPH → 5-methyltetrahydrofolate + NADP(+) | cytoplasm | - | MET13 or MET12 | -
methylenetetrahydrofolate dehydrogenase (NADP) | 5,10-methylenetetrahydrofolate + NADP(+) ⇌ 5,10-methenyl-THF + NADPH | cytoplasm | - | ADE3 | -
methenyltetrahydrofolate cyclohydrolase | 5,10-methenyl-THF + H2O ⇌ 10-formyl-THF + H+ | cytoplasm | - | ADE3 | -
formate-tetrahydrofolate ligase | ATP + formate + THF ⇌ 10-formyl-THF + ADP + phosphate | cytoplasm | - | ADE3 | -
formate-tetrahydrofolate ligase | ATP + formate + THF ⇌ 10-formyl-THF + ADP + phosphate | cytoplasm | - | MIS1 | -
methenyltetrahydrifikate cyclohydrolase | 5,10-methenyl-THF + H2O ⇌ 10-formyl-THF + H+ | cytoplasm | - | MIS1 | -
methylenetetrahydrofolate dehydrogenase (NAD) | 5,10-methylenetetrahydrofolate + NAD → 5,10-methenyl-THF + NADH | cytoplasm | - | MTD1 | -
methylenetetrahydrofolate dehydrogenase (NADP) | 5,10-methylenetetrahydrofolate + NADP(+) ⇌ 5,10-methenyl-THF + NADPH | cytoplasm | - | MIS1 | -